SRR9205536.asm1 (Gibbons-Lab/2021_microbiome_course_data): Glycine and Serine Metabolism
Organism: an organism or community that the file does not name
14 reactions and 15 genes.
The model file names no subsystems; reactions are grouped by the subsystem or pathway that their identifiers have in BiGG, VMH, KEGG or MetaCyc, so a group may be only a fragment of its pathway.

1. 4-hydroxy-L-threonine aldolase
   4-Hydroxy-L-threonine <-> Glycolaldehyde + Glycine  (cytosol)

2. Glycine hydroxymethyltransferase, reversible, EC 2.1.2.1
   L-Serine + 5,6,7,8-Tetrahydrofolate <-> Glycine + H2O + 5,10-Methylenetetrahydrofolate  (cytosol)
   Genes: k141_31_58

3. Glycine C-acetyltransferase, EC 2.3.1.29, 2.3.1.37
   Acetyl-CoA + Glycine <-> L-2-Amino-3-oxobutanoate + CoA  (cytosol)
   Genes: k141_19_170

4. (S)-alpha-hydroxyglutarate dehydrogenase, EC 1.1.1.272, 1.1.1.399
   (S)-2-Hydroxyglutarate + NAD+ <-> 2-Oxoglutarate + H+ + NADH  (cytosol)
   Genes: k141_5_182

5. D-serine dehydrogenase
   NADP+ + D-Serine <-> 2-Aminomalonate semialdehyde + H+ + NADPH  (cytosol)
   Genes: k141_37_90

6. L-serine dehydrogenase, EC 1.1.1.276
   NADP+ + L-Serine <-> 2-Aminomalonate semialdehyde + H+ + NADPH  (cytosol)
   Genes: k141_37_90

7. Homoserine dehydrogenase  NADH   irreversible, EC 1.1.1.3
   L-Aspartate 4-semialdehyde + H+ + NADH -> L-Homoserine + NAD+  (cytosol)
   Genes: k141_53_125

8. Phosphoglycerate dehydrogenase, EC 1.1.1.95
   3-Phospho-D-glycerate + NAD+ -> 3-Phosphohydroxypyruvate + H+ + NADH  (cytosol)
   Genes: k141_13_18 or k141_53_136 or k141_53_94 or k141_5_182

9. Phosphoserine transaminase, EC 2.6.1.52
   3-Phosphohydroxypyruvate + L-Glutamate -> 2-Oxoglutarate + O-Phospho-L-serine  (cytosol)
   Genes: k141_53_93

10. Phosphoserine phosphatase (L-serine), EC 3.1.3.3
   H2O + O-Phospho-L-serine -> Phosphate + L-Serine  (cytosol)
   Genes: k141_53_35

11. L-serine deaminase, EC 4.3.1.15, 4.3.1.17, 4.3.1.19
   L-Serine -> Ammonium + Pyruvate  (cytosol)
   Genes: k141_5_159 or k141_68_435

12. Phospho-L-serine phosphatase (periplasmic), EC 3.1.3.3
   H2O + O-Phospho-L-serine -> Phosphate + L-Serine  (periplasm)
   Genes: k141_66_29

13. D-serine deaminase, EC 4.3.1.18
   D-Serine -> Ammonium + Pyruvate  (cytosol)
   Genes: k141_5_159

14. L-threonine dehydrogenase, EC 1.1.1.103
   NAD+ + L-Threonine -> L-2-Amino-3-oxobutanoate + H+ + NADH  (cytosol)
   Genes: k141_19_27 or k141_68_245

Genes: k141_5_182, k141_37_90, k141_31_58, k141_19_170, k141_53_125, k141_13_18, k141_53_136, k141_53_94, k141_53_93, k141_53_35, k141_66_29, k141_5_159, k141_68_435, k141_19_27, k141_68_245